Water-water cycle in an organism or community that the file does not name (part 7 of 17)
Subsystem of Model Exported from COBRA Toolbox (emilpaulitz/PCM), a genome-scale metabolic model of an organism or community that the file does not name. It holds 491 reactions and 61 genes.

237. photosystem II, EC 1.10.3.9
   2 H2O, water [chloroplast] + 4 H+, proton [chloroplast] + 4 Photon [chloroplast] + 2 Plastoquinone-9 [chloroplast] + 0.00851752 prot_G00051 [chloroplast] + 0.00847227 prot_G00218 [chloroplast] + 0.0043989 prot_G00343 [chloroplast] + 0.00585607 prot_G00358 [chloroplast] + 0.00354605 prot_G00440 [chloroplast] + 0.00411388 prot_G00501 [chloroplast] + 0.00334461 prot_G00683 [chloroplast] + 0.00747528 prot_G01167 [chloroplast] + 0.0106338 prot_G01359 [chloroplast] + 0.0254748 prot_G01565 [chloroplast] + 0.0118793 prot_G01575 [chloroplast] + 0.0033811 prot_G01577 [chloroplast] + 0.0170967 prot_G01588 [chloroplast] + 0.0144323 prot_P56761 [chloroplast] + 0.00342562 prot_P56779 [chloroplast] + 0.00150243 prot_P56781 [chloroplast] + 0.0025454 prot_P56782 [chloroplast] + 0.00239724 prot_P56790 [chloroplast] + 0.00163125 prot_P60129 [chloroplast] + 0.00139477 prot_P61839 [chloroplast] + 0.00161446 prot_P62095 [chloroplast] + 0.00152104 prot_P62100 [chloroplast] + 0.00138054 prot_P62109 [chloroplast] + 0.00172321 prot_P62113 [chloroplast] => O2, oxygen [chloroplast] + 4 H+, proton [thylakoidLumen] + 2 Plastoquinol-9 [chloroplast]
   Genes: ATws_4_CG10180 and ATws_4_CG10240 and ATws_4_CG10590 and ATws_4_CG10720 and AtCg00070 and AtCg00080 and AtCg00220 and AtCg00270 and AtCg00300 and AtCg00550 and AtCg00560 and AtCg00570 and AtCg00580 and AtCg00690 and AtCg00700 and ATws_4_1G15590 and ATws_4_1G43070 and ATws_4_1G60760 and ATws_4_1G71530 and ATws_4_2G14110 and ATws_4_2G29430 and ATws_4_3G30190 and ATws_4_4G15270 and ATws_4_5G64980

238. photosystem II, EC 1.10.3.9
   2 H2O, water [chloroplast] + 4 H+, proton [chloroplast] + 4 Photon [chloroplast] + 2 Plastoquinone-9 [chloroplast] + 0.00851752 prot_G00051 [chloroplast] + 0.00847227 prot_G00218 [chloroplast] + 0.0043989 prot_G00343 [chloroplast] + 0.00585607 prot_G00358 [chloroplast] + 0.00354605 prot_G00440 [chloroplast] + 0.00411388 prot_G00501 [chloroplast] + 0.00334461 prot_G00683 [chloroplast] + 0.00747528 prot_G01167 [chloroplast] + 0.0106338 prot_G01359 [chloroplast] + 0.0118793 prot_G01554 [chloroplast] + 0.0033811 prot_G01577 [chloroplast] + 0.0170967 prot_G01588 [chloroplast] + 0.0254748 prot_G01667 [chloroplast] + 0.0144323 prot_P56761 [chloroplast] + 0.00342562 prot_P56779 [chloroplast] + 0.00150243 prot_P56781 [chloroplast] + 0.0025454 prot_P56782 [chloroplast] + 0.00239724 prot_P56790 [chloroplast] + 0.00163125 prot_P60129 [chloroplast] + 0.00139477 prot_P61839 [chloroplast] + 0.00161446 prot_P62095 [chloroplast] + 0.00152104 prot_P62100 [chloroplast] + 0.00138054 prot_P62109 [chloroplast] + 0.00172321 prot_P62113 [chloroplast] => O2, oxygen [chloroplast] + 4 H+, proton [thylakoidLumen] + 2 Plastoquinol-9 [chloroplast]
   Genes: ATws_4_CG10110 and ATws_4_CG10290 and ATws_4_CG10590 and ATws_4_CG10720 and AtCg00070 and AtCg00080 and AtCg00220 and AtCg00270 and AtCg00300 and AtCg00550 and AtCg00560 and AtCg00570 and AtCg00580 and AtCg00690 and AtCg00700 and ATws_4_1G15590 and ATws_4_1G43070 and ATws_4_1G60760 and ATws_4_1G71530 and ATws_4_2G14110 and ATws_4_2G29430 and ATws_4_3G30190 and ATws_4_4G15270 and ATws_4_5G64980

239. photosystem II, EC 1.10.3.9
   2 H2O, water [chloroplast] + 4 H+, proton [chloroplast] + 4 Photon [chloroplast] + 2 Plastoquinone-9 [chloroplast] + 0.00851752 prot_G00051 [chloroplast] + 0.00847227 prot_G00218 [chloroplast] + 0.0043989 prot_G00343 [chloroplast] + 0.00585607 prot_G00358 [chloroplast] + 0.00354605 prot_G00440 [chloroplast] + 0.00411388 prot_G00501 [chloroplast] + 0.00334461 prot_G00683 [chloroplast] + 0.00747528 prot_G01167 [chloroplast] + 0.0106338 prot_G01359 [chloroplast] + 0.0254748 prot_G01565 [chloroplast] + 0.0170967 prot_G01574 [chloroplast] + 0.0033811 prot_G01577 [chloroplast] + 0.0118793 prot_G01611 [chloroplast] + 0.0144323 prot_P56761 [chloroplast] + 0.00342562 prot_P56779 [chloroplast] + 0.00150243 prot_P56781 [chloroplast] + 0.0025454 prot_P56782 [chloroplast] + 0.00239724 prot_P56790 [chloroplast] + 0.00163125 prot_P60129 [chloroplast] + 0.00139477 prot_P61839 [chloroplast] + 0.00161446 prot_P62095 [chloroplast] + 0.00152104 prot_P62100 [chloroplast] + 0.00138054 prot_P62109 [chloroplast] + 0.00172321 prot_P62113 [chloroplast] => O2, oxygen [chloroplast] + 4 H+, proton [thylakoidLumen] + 2 Plastoquinol-9 [chloroplast]
   Genes: ATws_4_CG10030 and ATws_4_CG10240 and ATws_4_CG10710 and ATws_4_CG10720 and AtCg00070 and AtCg00080 and AtCg00220 and AtCg00270 and AtCg00300 and AtCg00550 and AtCg00560 and AtCg00570 and AtCg00580 and AtCg00690 and AtCg00700 and ATws_4_1G15590 and ATws_4_1G43070 and ATws_4_1G60760 and ATws_4_1G71530 and ATws_4_2G14110 and ATws_4_2G29430 and ATws_4_3G30190 and ATws_4_4G15270 and ATws_4_5G64980

240. photosystem II, EC 1.10.3.9
   2 H2O, water [chloroplast] + 4 H+, proton [chloroplast] + 4 Photon [chloroplast] + 2 Plastoquinone-9 [chloroplast] + 0.00851752 prot_G00051 [chloroplast] + 0.00847227 prot_G00218 [chloroplast] + 0.0043989 prot_G00343 [chloroplast] + 0.00585607 prot_G00358 [chloroplast] + 0.00354605 prot_G00440 [chloroplast] + 0.00411388 prot_G00501 [chloroplast] + 0.00334461 prot_G00683 [chloroplast] + 0.00721216 prot_G00953 [chloroplast] + 0.0106338 prot_G01359 [chloroplast] + 0.0254748 prot_G01565 [chloroplast] + 0.0170967 prot_G01574 [chloroplast] + 0.0033811 prot_G01577 [chloroplast] + 0.0118793 prot_G01581 [chloroplast] + 0.0144323 prot_P56761 [chloroplast] + 0.00342562 prot_P56779 [chloroplast] + 0.00150243 prot_P56781 [chloroplast] + 0.0025454 prot_P56782 [chloroplast] + 0.00239724 prot_P56790 [chloroplast] + 0.00163125 prot_P60129 [chloroplast] + 0.00139477 prot_P61839 [chloroplast] + 0.00161446 prot_P62095 [chloroplast] + 0.00152104 prot_P62100 [chloroplast] + 0.00138054 prot_P62109 [chloroplast] + 0.00172321 prot_P62113 [chloroplast] => O2, oxygen [chloroplast] + 4 H+, proton [thylakoidLumen] + 2 Plastoquinol-9 [chloroplast]
   Genes: ATws_4_CG10240 and ATws_4_CG10710 and ATws_4_CG10720 and ATws_4_CG11260 and AtCg00070 and AtCg00080 and AtCg00220 and AtCg00270 and AtCg00300 and AtCg00550 and AtCg00560 and AtCg00570 and AtCg00580 and AtCg00690 and AtCg00700 and ATws_4_1G15590 and ATws_4_1G43070 and ATws_4_1G60760 and ATws_4_1G71530 and ATws_4_2G14110 and ATws_4_2G29430 and ATws_4_3G30190 and ATws_4_4G28450 and ATws_4_5G64980

241. photosystem II, EC 1.10.3.9
   2 H2O, water [chloroplast] + 4 H+, proton [chloroplast] + 4 Photon [chloroplast] + 2 Plastoquinone-9 [chloroplast] + 0.00851752 prot_G00051 [chloroplast] + 0.00847227 prot_G00218 [chloroplast] + 0.0043989 prot_G00343 [chloroplast] + 0.00585607 prot_G00358 [chloroplast] + 0.00354605 prot_G00440 [chloroplast] + 0.00411388 prot_G00501 [chloroplast] + 0.00334461 prot_G00683 [chloroplast] + 0.00747528 prot_G01167 [chloroplast] + 0.0106338 prot_G01359 [chloroplast] + 0.0254748 prot_G01565 [chloroplast] + 0.0170967 prot_G01588 [chloroplast] + 0.0118793 prot_G01611 [chloroplast] + 0.0033811 prot_G01625 [chloroplast] + 0.0144323 prot_P56761 [chloroplast] + 0.00342562 prot_P56779 [chloroplast] + 0.00150243 prot_P56781 [chloroplast] + 0.0025454 prot_P56782 [chloroplast] + 0.00239724 prot_P56790 [chloroplast] + 0.00163125 prot_P60129 [chloroplast] + 0.00139477 prot_P61839 [chloroplast] + 0.00161446 prot_P62095 [chloroplast] + 0.00152104 prot_P62100 [chloroplast] + 0.00138054 prot_P62109 [chloroplast] + 0.00172321 prot_P62113 [chloroplast] => O2, oxygen [chloroplast] + 4 H+, proton [thylakoidLumen] + 2 Plastoquinol-9 [chloroplast]
   Genes: ATws_4_CG10030 and ATws_4_CG10240 and ATws_4_CG10590 and ATws_4_CG10830 and AtCg00070 and AtCg00080 and AtCg00220 and AtCg00270 and AtCg00300 and AtCg00550 and AtCg00560 and AtCg00570 and AtCg00580 and AtCg00690 and AtCg00700 and ATws_4_1G15590 and ATws_4_1G43070 and ATws_4_1G60760 and ATws_4_1G71530 and ATws_4_2G14110 and ATws_4_2G29430 and ATws_4_3G30190 and ATws_4_4G15270 and ATws_4_5G64980

242. photosystem II, EC 1.10.3.9
   2 H2O, water [chloroplast] + 4 H+, proton [chloroplast] + 4 Photon [chloroplast] + 2 Plastoquinone-9 [chloroplast] + 0.00851752 prot_G00051 [chloroplast] + 0.00847227 prot_G00218 [chloroplast] + 0.0043989 prot_G00343 [chloroplast] + 0.00585607 prot_G00358 [chloroplast] + 0.00354605 prot_G00440 [chloroplast] + 0.00411388 prot_G00501 [chloroplast] + 0.00334461 prot_G00683 [chloroplast] + 0.00747528 prot_G01167 [chloroplast] + 0.0106338 prot_G01359 [chloroplast] + 0.0118793 prot_G01554 [chloroplast] + 0.0254748 prot_G01565 [chloroplast] + 0.0033811 prot_G01577 [chloroplast] + 0.0170967 prot_G01588 [chloroplast] + 0.0144323 prot_P56761 [chloroplast] + 0.00342562 prot_P56779 [chloroplast] + 0.00150243 prot_P56781 [chloroplast] + 0.0025454 prot_P56782 [chloroplast] + 0.00239724 prot_P56790 [chloroplast] + 0.00163125 prot_P60129 [chloroplast] + 0.00139477 prot_P61839 [chloroplast] + 0.00161446 prot_P62095 [chloroplast] + 0.00152104 prot_P62100 [chloroplast] + 0.00138054 prot_P62109 [chloroplast] + 0.00172321 prot_P62113 [chloroplast] => O2, oxygen [chloroplast] + 4 H+, proton [thylakoidLumen] + 2 Plastoquinol-9 [chloroplast]
   Genes: ATws_4_CG10110 and ATws_4_CG10240 and ATws_4_CG10590 and ATws_4_CG10720 and AtCg00070 and AtCg00080 and AtCg00220 and AtCg00270 and AtCg00300 and AtCg00550 and AtCg00560 and AtCg00570 and AtCg00580 and AtCg00690 and AtCg00700 and ATws_4_1G15590 and ATws_4_1G43070 and ATws_4_1G60760 and ATws_4_1G71530 and ATws_4_2G14110 and ATws_4_2G29430 and ATws_4_3G30190 and ATws_4_4G15270 and ATws_4_5G64980

243. photosystem II, EC 1.10.3.9
   2 H2O, water [chloroplast] + 4 H+, proton [chloroplast] + 4 Photon [chloroplast] + 2 Plastoquinone-9 [chloroplast] + 0.00851752 prot_G00051 [chloroplast] + 0.00847227 prot_G00218 [chloroplast] + 0.0043989 prot_G00343 [chloroplast] + 0.00585607 prot_G00358 [chloroplast] + 0.00354605 prot_G00440 [chloroplast] + 0.00411388 prot_G00501 [chloroplast] + 0.00334461 prot_G00683 [chloroplast] + 0.00747528 prot_G01167 [chloroplast] + 0.0106338 prot_G01359 [chloroplast] + 0.0033811 prot_G01577 [chloroplast] + 0.0170967 prot_G01588 [chloroplast] + 0.0118793 prot_G01611 [chloroplast] + 0.0254748 prot_G01667 [chloroplast] + 0.0144323 prot_P56761 [chloroplast] + 0.00342562 prot_P56779 [chloroplast] + 0.00150243 prot_P56781 [chloroplast] + 0.0025454 prot_P56782 [chloroplast] + 0.00239724 prot_P56790 [chloroplast] + 0.00163125 prot_P60129 [chloroplast] + 0.00139477 prot_P61839 [chloroplast] + 0.00161446 prot_P62095 [chloroplast] + 0.00152104 prot_P62100 [chloroplast] + 0.00138054 prot_P62109 [chloroplast] + 0.00172321 prot_P62113 [chloroplast] => O2, oxygen [chloroplast] + 4 H+, proton [thylakoidLumen] + 2 Plastoquinol-9 [chloroplast]
   Genes: ATws_4_CG10030 and ATws_4_CG10290 and ATws_4_CG10590 and ATws_4_CG10720 and AtCg00070 and AtCg00080 and AtCg00220 and AtCg00270 and AtCg00300 and AtCg00550 and AtCg00560 and AtCg00570 and AtCg00580 and AtCg00690 and AtCg00700 and ATws_4_1G15590 and ATws_4_1G43070 and ATws_4_1G60760 and ATws_4_1G71530 and ATws_4_2G14110 and ATws_4_2G29430 and ATws_4_3G30190 and ATws_4_4G15270 and ATws_4_5G64980

244. photosystem II, EC 1.10.3.9
   2 H2O, water [chloroplast] + 4 H+, proton [chloroplast] + 4 Photon [chloroplast] + 2 Plastoquinone-9 [chloroplast] + 0.00851752 prot_G00051 [chloroplast] + 0.00847227 prot_G00218 [chloroplast] + 0.0043989 prot_G00343 [chloroplast] + 0.00585607 prot_G00358 [chloroplast] + 0.00354605 prot_G00440 [chloroplast] + 0.00411388 prot_G00501 [chloroplast] + 0.00334461 prot_G00683 [chloroplast] + 0.00747528 prot_G01167 [chloroplast] + 0.0106338 prot_G01359 [chloroplast] + 0.0254748 prot_G01565 [chloroplast] + 0.0033811 prot_G01577 [chloroplast] + 0.0170967 prot_G01588 [chloroplast] + 0.0118793 prot_G01611 [chloroplast] + 0.0144323 prot_P56761 [chloroplast] + 0.00342562 prot_P56779 [chloroplast] + 0.00150243 prot_P56781 [chloroplast] + 0.0025454 prot_P56782 [chloroplast] + 0.00239724 prot_P56790 [chloroplast] + 0.00163125 prot_P60129 [chloroplast] + 0.00139477 prot_P61839 [chloroplast] + 0.00161446 prot_P62095 [chloroplast] + 0.00152104 prot_P62100 [chloroplast] + 0.00138054 prot_P62109 [chloroplast] + 0.00172321 prot_P62113 [chloroplast] => O2, oxygen [chloroplast] + 4 H+, proton [thylakoidLumen] + 2 Plastoquinol-9 [chloroplast]
   Genes: ATws_4_CG10030 and ATws_4_CG10240 and ATws_4_CG10590 and ATws_4_CG10720 and AtCg00070 and AtCg00080 and AtCg00220 and AtCg00270 and AtCg00300 and AtCg00550 and AtCg00560 and AtCg00570 and AtCg00580 and AtCg00690 and AtCg00700 and ATws_4_1G15590 and ATws_4_1G43070 and ATws_4_1G60760 and ATws_4_1G71530 and ATws_4_2G14110 and ATws_4_2G29430 and ATws_4_3G30190 and ATws_4_4G15270 and ATws_4_5G64980

245. photosystem II, EC 1.10.3.9
   2 H2O, water [chloroplast] + 4 H+, proton [chloroplast] + 4 Photon [chloroplast] + 2 Plastoquinone-9 [chloroplast] + 0.00851752 prot_G00051 [chloroplast] + 0.00847227 prot_G00218 [chloroplast] + 0.0043989 prot_G00343 [chloroplast] + 0.00585607 prot_G00358 [chloroplast] + 0.00354605 prot_G00440 [chloroplast] + 0.00411388 prot_G00501 [chloroplast] + 0.00334461 prot_G00683 [chloroplast] + 0.0105954 prot_G00802 [chloroplast] + 0.00721216 prot_G00953 [chloroplast] + 0.0118793 prot_G01581 [chloroplast] + 0.0170967 prot_G01602 [chloroplast] + 0.0033811 prot_G01625 [chloroplast] + 0.0254748 prot_G01672 [chloroplast] + 0.0144323 prot_P56761 [chloroplast] + 0.00342562 prot_P56779 [chloroplast] + 0.00150243 prot_P56781 [chloroplast] + 0.0025454 prot_P56782 [chloroplast] + 0.00239724 prot_P56790 [chloroplast] + 0.00163125 prot_P60129 [chloroplast] + 0.00139477 prot_P61839 [chloroplast] + 0.00161446 prot_P62095 [chloroplast] + 0.00152104 prot_P62100 [chloroplast] + 0.00138054 prot_P62109 [chloroplast] + 0.00172321 prot_P62113 [chloroplast] => O2, oxygen [chloroplast] + 4 H+, proton [thylakoidLumen] + 2 Plastoquinol-9 [chloroplast]
   Genes: ATws_4_CG10400 and ATws_4_CG10820 and ATws_4_CG10830 and ATws_4_CG11260 and AtCg00070 and AtCg00080 and AtCg00220 and AtCg00270 and AtCg00300 and AtCg00550 and AtCg00560 and AtCg00570 and AtCg00580 and AtCg00690 and AtCg00700 and ATws_4_1G15590 and ATws_4_1G43070 and ATws_4_1G60760 and ATws_4_1G71530 and ATws_4_2G14110 and ATws_4_2G29430 and ATws_4_3G30190 and ATws_4_3G46140 and ATws_4_4G28450

246. photosystem II, EC 1.10.3.9
   2 H2O, water [chloroplast] + 4 H+, proton [chloroplast] + 4 Photon [chloroplast] + 2 Plastoquinone-9 [chloroplast] + 0.00851752 prot_G00051 [chloroplast] + 0.00847227 prot_G00218 [chloroplast] + 0.0043989 prot_G00343 [chloroplast] + 0.00585607 prot_G00358 [chloroplast] + 0.00354605 prot_G00440 [chloroplast] + 0.00411388 prot_G00501 [chloroplast] + 0.00334461 prot_G00683 [chloroplast] + 0.0105954 prot_G00802 [chloroplast] + 0.00721216 prot_G00953 [chloroplast] + 0.0033811 prot_G01577 [chloroplast] + 0.0118793 prot_G01581 [chloroplast] + 0.0170967 prot_G01602 [chloroplast] + 0.0254748 prot_G01672 [chloroplast] + 0.0144323 prot_P56761 [chloroplast] + 0.00342562 prot_P56779 [chloroplast] + 0.00150243 prot_P56781 [chloroplast] + 0.0025454 prot_P56782 [chloroplast] + 0.00239724 prot_P56790 [chloroplast] + 0.00163125 prot_P60129 [chloroplast] + 0.00139477 prot_P61839 [chloroplast] + 0.00161446 prot_P62095 [chloroplast] + 0.00152104 prot_P62100 [chloroplast] + 0.00138054 prot_P62109 [chloroplast] + 0.00172321 prot_P62113 [chloroplast] => O2, oxygen [chloroplast] + 4 H+, proton [thylakoidLumen] + 2 Plastoquinol-9 [chloroplast]
   Genes: ATws_4_CG10400 and ATws_4_CG10720 and ATws_4_CG10820 and ATws_4_CG11260 and AtCg00070 and AtCg00080 and AtCg00220 and AtCg00270 and AtCg00300 and AtCg00550 and AtCg00560 and AtCg00570 and AtCg00580 and AtCg00690 and AtCg00700 and ATws_4_1G15590 and ATws_4_1G43070 and ATws_4_1G60760 and ATws_4_1G71530 and ATws_4_2G14110 and ATws_4_2G29430 and ATws_4_3G30190 and ATws_4_3G46140 and ATws_4_4G28450

247. photosystem II, EC 1.10.3.9
   2 H2O, water [chloroplast] + 4 H+, proton [chloroplast] + 4 Photon [chloroplast] + 2 Plastoquinone-9 [chloroplast] + 0.00851752 prot_G00051 [chloroplast] + 0.00847227 prot_G00218 [chloroplast] + 0.0043989 prot_G00343 [chloroplast] + 0.00585607 prot_G00358 [chloroplast] + 0.00354605 prot_G00440 [chloroplast] + 0.00411388 prot_G00501 [chloroplast] + 0.00334461 prot_G00683 [chloroplast] + 0.0105954 prot_G00802 [chloroplast] + 0.00721216 prot_G00953 [chloroplast] + 0.0170967 prot_G01574 [chloroplast] + 0.0118793 prot_G01581 [chloroplast] + 0.0033811 prot_G01625 [chloroplast] + 0.0254748 prot_G01672 [chloroplast] + 0.0144323 prot_P56761 [chloroplast] + 0.00342562 prot_P56779 [chloroplast] + 0.00150243 prot_P56781 [chloroplast] + 0.0025454 prot_P56782 [chloroplast] + 0.00239724 prot_P56790 [chloroplast] + 0.00163125 prot_P60129 [chloroplast] + 0.00139477 prot_P61839 [chloroplast] + 0.00161446 prot_P62095 [chloroplast] + 0.00152104 prot_P62100 [chloroplast] + 0.00138054 prot_P62109 [chloroplast] + 0.00172321 prot_P62113 [chloroplast] => O2, oxygen [chloroplast] + 4 H+, proton [thylakoidLumen] + 2 Plastoquinol-9 [chloroplast]
   Genes: ATws_4_CG10400 and ATws_4_CG10710 and ATws_4_CG10830 and ATws_4_CG11260 and AtCg00070 and AtCg00080 and AtCg00220 and AtCg00270 and AtCg00300 and AtCg00550 and AtCg00560 and AtCg00570 and AtCg00580 and AtCg00690 and AtCg00700 and ATws_4_1G15590 and ATws_4_1G43070 and ATws_4_1G60760 and ATws_4_1G71530 and ATws_4_2G14110 and ATws_4_2G29430 and ATws_4_3G30190 and ATws_4_3G46140 and ATws_4_4G28450

248. photosystem II, EC 1.10.3.9
   2 H2O, water [chloroplast] + 4 H+, proton [chloroplast] + 4 Photon [chloroplast] + 2 Plastoquinone-9 [chloroplast] + 0.00851752 prot_G00051 [chloroplast] + 0.00847227 prot_G00218 [chloroplast] + 0.0043989 prot_G00343 [chloroplast] + 0.00585607 prot_G00358 [chloroplast] + 0.00354605 prot_G00440 [chloroplast] + 0.00411388 prot_G00501 [chloroplast] + 0.00334461 prot_G00683 [chloroplast] + 0.0105954 prot_G00802 [chloroplast] + 0.00721216 prot_G00953 [chloroplast] + 0.0118793 prot_G01581 [chloroplast] + 0.0170967 prot_G01602 [chloroplast] + 0.0033811 prot_G01625 [chloroplast] + 0.0254748 prot_G01667 [chloroplast] + 0.0144323 prot_P56761 [chloroplast] + 0.00342562 prot_P56779 [chloroplast] + 0.00150243 prot_P56781 [chloroplast] + 0.0025454 prot_P56782 [chloroplast] + 0.00239724 prot_P56790 [chloroplast] + 0.00163125 prot_P60129 [chloroplast] + 0.00139477 prot_P61839 [chloroplast] + 0.00161446 prot_P62095 [chloroplast] + 0.00152104 prot_P62100 [chloroplast] + 0.00138054 prot_P62109 [chloroplast] + 0.00172321 prot_P62113 [chloroplast] => O2, oxygen [chloroplast] + 4 H+, proton [thylakoidLumen] + 2 Plastoquinol-9 [chloroplast]
   Genes: ATws_4_CG10290 and ATws_4_CG10820 and ATws_4_CG10830 and ATws_4_CG11260 and AtCg00070 and AtCg00080 and AtCg00220 and AtCg00270 and AtCg00300 and AtCg00550 and AtCg00560 and AtCg00570 and AtCg00580 and AtCg00690 and AtCg00700 and ATws_4_1G15590 and ATws_4_1G43070 and ATws_4_1G60760 and ATws_4_1G71530 and ATws_4_2G14110 and ATws_4_2G29430 and ATws_4_3G30190 and ATws_4_3G46140 and ATws_4_4G28450

249. photosystem II, EC 1.10.3.9
   2 H2O, water [chloroplast] + 4 H+, proton [chloroplast] + 4 Photon [chloroplast] + 2 Plastoquinone-9 [chloroplast] + 0.00851752 prot_G00051 [chloroplast] + 0.00847227 prot_G00218 [chloroplast] + 0.0043989 prot_G00343 [chloroplast] + 0.00585607 prot_G00358 [chloroplast] + 0.00354605 prot_G00440 [chloroplast] + 0.00411388 prot_G00501 [chloroplast] + 0.00334461 prot_G00683 [chloroplast] + 0.0105954 prot_G00802 [chloroplast] + 0.00721216 prot_G00953 [chloroplast] + 0.0254748 prot_G01565 [chloroplast] + 0.0118793 prot_G01581 [chloroplast] + 0.0170967 prot_G01602 [chloroplast] + 0.0033811 prot_G01625 [chloroplast] + 0.0144323 prot_P56761 [chloroplast] + 0.00342562 prot_P56779 [chloroplast] + 0.00150243 prot_P56781 [chloroplast] + 0.0025454 prot_P56782 [chloroplast] + 0.00239724 prot_P56790 [chloroplast] + 0.00163125 prot_P60129 [chloroplast] + 0.00139477 prot_P61839 [chloroplast] + 0.00161446 prot_P62095 [chloroplast] + 0.00152104 prot_P62100 [chloroplast] + 0.00138054 prot_P62109 [chloroplast] + 0.00172321 prot_P62113 [chloroplast] => O2, oxygen [chloroplast] + 4 H+, proton [thylakoidLumen] + 2 Plastoquinol-9 [chloroplast]
   Genes: ATws_4_CG10240 and ATws_4_CG10820 and ATws_4_CG10830 and ATws_4_CG11260 and AtCg00070 and AtCg00080 and AtCg00220 and AtCg00270 and AtCg00300 and AtCg00550 and AtCg00560 and AtCg00570 and AtCg00580 and AtCg00690 and AtCg00700 and ATws_4_1G15590 and ATws_4_1G43070 and ATws_4_1G60760 and ATws_4_1G71530 and ATws_4_2G14110 and ATws_4_2G29430 and ATws_4_3G30190 and ATws_4_3G46140 and ATws_4_4G28450

250. photosystem II, EC 1.10.3.9
   2 H2O, water [chloroplast] + 4 H+, proton [chloroplast] + 4 Photon [chloroplast] + 2 Plastoquinone-9 [chloroplast] + 0.00851752 prot_G00051 [chloroplast] + 0.00847227 prot_G00218 [chloroplast] + 0.0043989 prot_G00343 [chloroplast] + 0.00585607 prot_G00358 [chloroplast] + 0.00354605 prot_G00440 [chloroplast] + 0.00411388 prot_G00501 [chloroplast] + 0.00334461 prot_G00683 [chloroplast] + 0.0105954 prot_G00802 [chloroplast] + 0.00721216 prot_G00953 [chloroplast] + 0.0170967 prot_G01574 [chloroplast] + 0.0033811 prot_G01577 [chloroplast] + 0.0118793 prot_G01581 [chloroplast] + 0.0254748 prot_G01672 [chloroplast] + 0.0144323 prot_P56761 [chloroplast] + 0.00342562 prot_P56779 [chloroplast] + 0.00150243 prot_P56781 [chloroplast] + 0.0025454 prot_P56782 [chloroplast] + 0.00239724 prot_P56790 [chloroplast] + 0.00163125 prot_P60129 [chloroplast] + 0.00139477 prot_P61839 [chloroplast] + 0.00161446 prot_P62095 [chloroplast] + 0.00152104 prot_P62100 [chloroplast] + 0.00138054 prot_P62109 [chloroplast] + 0.00172321 prot_P62113 [chloroplast] => O2, oxygen [chloroplast] + 4 H+, proton [thylakoidLumen] + 2 Plastoquinol-9 [chloroplast]
   Genes: ATws_4_CG10400 and ATws_4_CG10710 and ATws_4_CG10720 and ATws_4_CG11260 and AtCg00070 and AtCg00080 and AtCg00220 and AtCg00270 and AtCg00300 and AtCg00550 and AtCg00560 and AtCg00570 and AtCg00580 and AtCg00690 and AtCg00700 and ATws_4_1G15590 and ATws_4_1G43070 and ATws_4_1G60760 and ATws_4_1G71530 and ATws_4_2G14110 and ATws_4_2G29430 and ATws_4_3G30190 and ATws_4_3G46140 and ATws_4_4G28450

251. photosystem II, EC 1.10.3.9
   2 H2O, water [chloroplast] + 4 H+, proton [chloroplast] + 4 Photon [chloroplast] + 2 Plastoquinone-9 [chloroplast] + 0.00851752 prot_G00051 [chloroplast] + 0.00847227 prot_G00218 [chloroplast] + 0.0043989 prot_G00343 [chloroplast] + 0.00585607 prot_G00358 [chloroplast] + 0.00354605 prot_G00440 [chloroplast] + 0.00411388 prot_G00501 [chloroplast] + 0.00334461 prot_G00683 [chloroplast] + 0.00721216 prot_G00953 [chloroplast] + 0.0106338 prot_G01359 [chloroplast] + 0.0254748 prot_G01565 [chloroplast] + 0.0118793 prot_G01581 [chloroplast] + 0.0170967 prot_G01588 [chloroplast] + 0.0033811 prot_G01625 [chloroplast] + 0.0144323 prot_P56761 [chloroplast] + 0.00342562 prot_P56779 [chloroplast] + 0.00150243 prot_P56781 [chloroplast] + 0.0025454 prot_P56782 [chloroplast] + 0.00239724 prot_P56790 [chloroplast] + 0.00163125 prot_P60129 [chloroplast] + 0.00139477 prot_P61839 [chloroplast] + 0.00161446 prot_P62095 [chloroplast] + 0.00152104 prot_P62100 [chloroplast] + 0.00138054 prot_P62109 [chloroplast] + 0.00172321 prot_P62113 [chloroplast] => O2, oxygen [chloroplast] + 4 H+, proton [thylakoidLumen] + 2 Plastoquinol-9 [chloroplast]
   Genes: ATws_4_CG10240 and ATws_4_CG10590 and ATws_4_CG10830 and ATws_4_CG11260 and AtCg00070 and AtCg00080 and AtCg00220 and AtCg00270 and AtCg00300 and AtCg00550 and AtCg00560 and AtCg00570 and AtCg00580 and AtCg00690 and AtCg00700 and ATws_4_1G15590 and ATws_4_1G43070 and ATws_4_1G60760 and ATws_4_1G71530 and ATws_4_2G14110 and ATws_4_2G29430 and ATws_4_3G30190 and ATws_4_4G28450 and ATws_4_5G64980

252. photosystem II, EC 1.10.3.9
   2 H2O, water [chloroplast] + 4 H+, proton [chloroplast] + 4 Photon [chloroplast] + 2 Plastoquinone-9 [chloroplast] + 0.00851752 prot_G00051 [chloroplast] + 0.00847227 prot_G00218 [chloroplast] + 0.0043989 prot_G00343 [chloroplast] + 0.00585607 prot_G00358 [chloroplast] + 0.00354605 prot_G00440 [chloroplast] + 0.00411388 prot_G00501 [chloroplast] + 0.00334461 prot_G00683 [chloroplast] + 0.0105954 prot_G00802 [chloroplast] + 0.00721216 prot_G00953 [chloroplast] + 0.0033811 prot_G01577 [chloroplast] + 0.0118793 prot_G01581 [chloroplast] + 0.0170967 prot_G01602 [chloroplast] + 0.0254748 prot_G01667 [chloroplast] + 0.0144323 prot_P56761 [chloroplast] + 0.00342562 prot_P56779 [chloroplast] + 0.00150243 prot_P56781 [chloroplast] + 0.0025454 prot_P56782 [chloroplast] + 0.00239724 prot_P56790 [chloroplast] + 0.00163125 prot_P60129 [chloroplast] + 0.00139477 prot_P61839 [chloroplast] + 0.00161446 prot_P62095 [chloroplast] + 0.00152104 prot_P62100 [chloroplast] + 0.00138054 prot_P62109 [chloroplast] + 0.00172321 prot_P62113 [chloroplast] => O2, oxygen [chloroplast] + 4 H+, proton [thylakoidLumen] + 2 Plastoquinol-9 [chloroplast]
   Genes: ATws_4_CG10290 and ATws_4_CG10720 and ATws_4_CG10820 and ATws_4_CG11260 and AtCg00070 and AtCg00080 and AtCg00220 and AtCg00270 and AtCg00300 and AtCg00550 and AtCg00560 and AtCg00570 and AtCg00580 and AtCg00690 and AtCg00700 and ATws_4_1G15590 and ATws_4_1G43070 and ATws_4_1G60760 and ATws_4_1G71530 and ATws_4_2G14110 and ATws_4_2G29430 and ATws_4_3G30190 and ATws_4_3G46140 and ATws_4_4G28450

253. photosystem II, EC 1.10.3.9
   2 H2O, water [chloroplast] + 4 H+, proton [chloroplast] + 4 Photon [chloroplast] + 2 Plastoquinone-9 [chloroplast] + 0.00851752 prot_G00051 [chloroplast] + 0.00847227 prot_G00218 [chloroplast] + 0.0043989 prot_G00343 [chloroplast] + 0.00585607 prot_G00358 [chloroplast] + 0.00354605 prot_G00440 [chloroplast] + 0.00411388 prot_G00501 [chloroplast] + 0.00334461 prot_G00683 [chloroplast] + 0.0105954 prot_G00802 [chloroplast] + 0.00721216 prot_G00953 [chloroplast] + 0.0170967 prot_G01574 [chloroplast] + 0.0118793 prot_G01581 [chloroplast] + 0.0033811 prot_G01625 [chloroplast] + 0.0254748 prot_G01667 [chloroplast] + 0.0144323 prot_P56761 [chloroplast] + 0.00342562 prot_P56779 [chloroplast] + 0.00150243 prot_P56781 [chloroplast] + 0.0025454 prot_P56782 [chloroplast] + 0.00239724 prot_P56790 [chloroplast] + 0.00163125 prot_P60129 [chloroplast] + 0.00139477 prot_P61839 [chloroplast] + 0.00161446 prot_P62095 [chloroplast] + 0.00152104 prot_P62100 [chloroplast] + 0.00138054 prot_P62109 [chloroplast] + 0.00172321 prot_P62113 [chloroplast] => O2, oxygen [chloroplast] + 4 H+, proton [thylakoidLumen] + 2 Plastoquinol-9 [chloroplast]
   Genes: ATws_4_CG10290 and ATws_4_CG10710 and ATws_4_CG10830 and ATws_4_CG11260 and AtCg00070 and AtCg00080 and AtCg00220 and AtCg00270 and AtCg00300 and AtCg00550 and AtCg00560 and AtCg00570 and AtCg00580 and AtCg00690 and AtCg00700 and ATws_4_1G15590 and ATws_4_1G43070 and ATws_4_1G60760 and ATws_4_1G71530 and ATws_4_2G14110 and ATws_4_2G29430 and ATws_4_3G30190 and ATws_4_3G46140 and ATws_4_4G28450

254. photosystem II, EC 1.10.3.9
   2 H2O, water [chloroplast] + 4 H+, proton [chloroplast] + 4 Photon [chloroplast] + 2 Plastoquinone-9 [chloroplast] + 0.00851752 prot_G00051 [chloroplast] + 0.00847227 prot_G00218 [chloroplast] + 0.0043989 prot_G00343 [chloroplast] + 0.00585607 prot_G00358 [chloroplast] + 0.00354605 prot_G00440 [chloroplast] + 0.00411388 prot_G00501 [chloroplast] + 0.00334461 prot_G00683 [chloroplast] + 0.0105954 prot_G00802 [chloroplast] + 0.00721216 prot_G00953 [chloroplast] + 0.0118793 prot_G01581 [chloroplast] + 0.0170967 prot_G01588 [chloroplast] + 0.0033811 prot_G01625 [chloroplast] + 0.0254748 prot_G01672 [chloroplast] + 0.0144323 prot_P56761 [chloroplast] + 0.00342562 prot_P56779 [chloroplast] + 0.00150243 prot_P56781 [chloroplast] + 0.0025454 prot_P56782 [chloroplast] + 0.00239724 prot_P56790 [chloroplast] + 0.00163125 prot_P60129 [chloroplast] + 0.00139477 prot_P61839 [chloroplast] + 0.00161446 prot_P62095 [chloroplast] + 0.00152104 prot_P62100 [chloroplast] + 0.00138054 prot_P62109 [chloroplast] + 0.00172321 prot_P62113 [chloroplast] => O2, oxygen [chloroplast] + 4 H+, proton [thylakoidLumen] + 2 Plastoquinol-9 [chloroplast]
   Genes: ATws_4_CG10400 and ATws_4_CG10590 and ATws_4_CG10830 and ATws_4_CG11260 and AtCg00070 and AtCg00080 and AtCg00220 and AtCg00270 and AtCg00300 and AtCg00550 and AtCg00560 and AtCg00570 and AtCg00580 and AtCg00690 and AtCg00700 and ATws_4_1G15590 and ATws_4_1G43070 and ATws_4_1G60760 and ATws_4_1G71530 and ATws_4_2G14110 and ATws_4_2G29430 and ATws_4_3G30190 and ATws_4_3G46140 and ATws_4_4G28450

255. photosystem II, EC 1.10.3.9
   2 H2O, water [chloroplast] + 4 H+, proton [chloroplast] + 4 Photon [chloroplast] + 2 Plastoquinone-9 [chloroplast] + 0.00851752 prot_G00051 [chloroplast] + 0.00847227 prot_G00218 [chloroplast] + 0.0043989 prot_G00343 [chloroplast] + 0.00585607 prot_G00358 [chloroplast] + 0.00354605 prot_G00440 [chloroplast] + 0.00411388 prot_G00501 [chloroplast] + 0.00334461 prot_G00683 [chloroplast] + 0.0105954 prot_G00802 [chloroplast] + 0.00721216 prot_G00953 [chloroplast] + 0.0254748 prot_G01565 [chloroplast] + 0.0033811 prot_G01577 [chloroplast] + 0.0118793 prot_G01581 [chloroplast] + 0.0170967 prot_G01602 [chloroplast] + 0.0144323 prot_P56761 [chloroplast] + 0.00342562 prot_P56779 [chloroplast] + 0.00150243 prot_P56781 [chloroplast] + 0.0025454 prot_P56782 [chloroplast] + 0.00239724 prot_P56790 [chloroplast] + 0.00163125 prot_P60129 [chloroplast] + 0.00139477 prot_P61839 [chloroplast] + 0.00161446 prot_P62095 [chloroplast] + 0.00152104 prot_P62100 [chloroplast] + 0.00138054 prot_P62109 [chloroplast] + 0.00172321 prot_P62113 [chloroplast] => O2, oxygen [chloroplast] + 4 H+, proton [thylakoidLumen] + 2 Plastoquinol-9 [chloroplast]
   Genes: ATws_4_CG10240 and ATws_4_CG10720 and ATws_4_CG10820 and ATws_4_CG11260 and AtCg00070 and AtCg00080 and AtCg00220 and AtCg00270 and AtCg00300 and AtCg00550 and AtCg00560 and AtCg00570 and AtCg00580 and AtCg00690 and AtCg00700 and ATws_4_1G15590 and ATws_4_1G43070 and ATws_4_1G60760 and ATws_4_1G71530 and ATws_4_2G14110 and ATws_4_2G29430 and ATws_4_3G30190 and ATws_4_3G46140 and ATws_4_4G28450

256. photosystem II, EC 1.10.3.9
   2 H2O, water [chloroplast] + 4 H+, proton [chloroplast] + 4 Photon [chloroplast] + 2 Plastoquinone-9 [chloroplast] + 0.00851752 prot_G00051 [chloroplast] + 0.00847227 prot_G00218 [chloroplast] + 0.0043989 prot_G00343 [chloroplast] + 0.00585607 prot_G00358 [chloroplast] + 0.00354605 prot_G00440 [chloroplast] + 0.00411388 prot_G00501 [chloroplast] + 0.00334461 prot_G00683 [chloroplast] + 0.0105954 prot_G00802 [chloroplast] + 0.00721216 prot_G00953 [chloroplast] + 0.0254748 prot_G01565 [chloroplast] + 0.0170967 prot_G01574 [chloroplast] + 0.0118793 prot_G01581 [chloroplast] + 0.0033811 prot_G01625 [chloroplast] + 0.0144323 prot_P56761 [chloroplast] + 0.00342562 prot_P56779 [chloroplast] + 0.00150243 prot_P56781 [chloroplast] + 0.0025454 prot_P56782 [chloroplast] + 0.00239724 prot_P56790 [chloroplast] + 0.00163125 prot_P60129 [chloroplast] + 0.00139477 prot_P61839 [chloroplast] + 0.00161446 prot_P62095 [chloroplast] + 0.00152104 prot_P62100 [chloroplast] + 0.00138054 prot_P62109 [chloroplast] + 0.00172321 prot_P62113 [chloroplast] => O2, oxygen [chloroplast] + 4 H+, proton [thylakoidLumen] + 2 Plastoquinol-9 [chloroplast]
   Genes: ATws_4_CG10240 and ATws_4_CG10710 and ATws_4_CG10830 and ATws_4_CG11260 and AtCg00070 and AtCg00080 and AtCg00220 and AtCg00270 and AtCg00300 and AtCg00550 and AtCg00560 and AtCg00570 and AtCg00580 and AtCg00690 and AtCg00700 and ATws_4_1G15590 and ATws_4_1G43070 and ATws_4_1G60760 and ATws_4_1G71530 and ATws_4_2G14110 and ATws_4_2G29430 and ATws_4_3G30190 and ATws_4_3G46140 and ATws_4_4G28450

257. photosystem II, EC 1.10.3.9
   2 H2O, water [chloroplast] + 4 H+, proton [chloroplast] + 4 Photon [chloroplast] + 2 Plastoquinone-9 [chloroplast] + 0.00851752 prot_G00051 [chloroplast] + 0.00847227 prot_G00218 [chloroplast] + 0.0043989 prot_G00343 [chloroplast] + 0.00585607 prot_G00358 [chloroplast] + 0.00354605 prot_G00440 [chloroplast] + 0.00411388 prot_G00501 [chloroplast] + 0.00334461 prot_G00683 [chloroplast] + 0.0105954 prot_G00802 [chloroplast] + 0.00721216 prot_G00953 [chloroplast] + 0.0170967 prot_G01574 [chloroplast] + 0.0033811 prot_G01577 [chloroplast] + 0.0118793 prot_G01581 [chloroplast] + 0.0254748 prot_G01667 [chloroplast] + 0.0144323 prot_P56761 [chloroplast] + 0.00342562 prot_P56779 [chloroplast] + 0.00150243 prot_P56781 [chloroplast] + 0.0025454 prot_P56782 [chloroplast] + 0.00239724 prot_P56790 [chloroplast] + 0.00163125 prot_P60129 [chloroplast] + 0.00139477 prot_P61839 [chloroplast] + 0.00161446 prot_P62095 [chloroplast] + 0.00152104 prot_P62100 [chloroplast] + 0.00138054 prot_P62109 [chloroplast] + 0.00172321 prot_P62113 [chloroplast] => O2, oxygen [chloroplast] + 4 H+, proton [thylakoidLumen] + 2 Plastoquinol-9 [chloroplast]
   Genes: ATws_4_CG10290 and ATws_4_CG10710 and ATws_4_CG10720 and ATws_4_CG11260 and AtCg00070 and AtCg00080 and AtCg00220 and AtCg00270 and AtCg00300 and AtCg00550 and AtCg00560 and AtCg00570 and AtCg00580 and AtCg00690 and AtCg00700 and ATws_4_1G15590 and ATws_4_1G43070 and ATws_4_1G60760 and ATws_4_1G71530 and ATws_4_2G14110 and ATws_4_2G29430 and ATws_4_3G30190 and ATws_4_3G46140 and ATws_4_4G28450

258. photosystem II, EC 1.10.3.9
   2 H2O, water [chloroplast] + 4 H+, proton [chloroplast] + 4 Photon [chloroplast] + 2 Plastoquinone-9 [chloroplast] + 0.00851752 prot_G00051 [chloroplast] + 0.00847227 prot_G00218 [chloroplast] + 0.0043989 prot_G00343 [chloroplast] + 0.00585607 prot_G00358 [chloroplast] + 0.00354605 prot_G00440 [chloroplast] + 0.00411388 prot_G00501 [chloroplast] + 0.00334461 prot_G00683 [chloroplast] + 0.0105954 prot_G00802 [chloroplast] + 0.00721216 prot_G00953 [chloroplast] + 0.0033811 prot_G01577 [chloroplast] + 0.0118793 prot_G01581 [chloroplast] + 0.0170967 prot_G01588 [chloroplast] + 0.0254748 prot_G01672 [chloroplast] + 0.0144323 prot_P56761 [chloroplast] + 0.00342562 prot_P56779 [chloroplast] + 0.00150243 prot_P56781 [chloroplast] + 0.0025454 prot_P56782 [chloroplast] + 0.00239724 prot_P56790 [chloroplast] + 0.00163125 prot_P60129 [chloroplast] + 0.00139477 prot_P61839 [chloroplast] + 0.00161446 prot_P62095 [chloroplast] + 0.00152104 prot_P62100 [chloroplast] + 0.00138054 prot_P62109 [chloroplast] + 0.00172321 prot_P62113 [chloroplast] => O2, oxygen [chloroplast] + 4 H+, proton [thylakoidLumen] + 2 Plastoquinol-9 [chloroplast]
   Genes: ATws_4_CG10400 and ATws_4_CG10590 and ATws_4_CG10720 and ATws_4_CG11260 and AtCg00070 and AtCg00080 and AtCg00220 and AtCg00270 and AtCg00300 and AtCg00550 and AtCg00560 and AtCg00570 and AtCg00580 and AtCg00690 and AtCg00700 and ATws_4_1G15590 and ATws_4_1G43070 and ATws_4_1G60760 and ATws_4_1G71530 and ATws_4_2G14110 and ATws_4_2G29430 and ATws_4_3G30190 and ATws_4_3G46140 and ATws_4_4G28450

259. photosystem II, EC 1.10.3.9
   2 H2O, water [chloroplast] + 4 H+, proton [chloroplast] + 4 Photon [chloroplast] + 2 Plastoquinone-9 [chloroplast] + 0.00851752 prot_G00051 [chloroplast] + 0.00847227 prot_G00218 [chloroplast] + 0.0043989 prot_G00343 [chloroplast] + 0.00585607 prot_G00358 [chloroplast] + 0.00354605 prot_G00440 [chloroplast] + 0.00411388 prot_G00501 [chloroplast] + 0.00334461 prot_G00683 [chloroplast] + 0.0105954 prot_G00802 [chloroplast] + 0.00721216 prot_G00953 [chloroplast] + 0.0118793 prot_G01581 [chloroplast] + 0.0170967 prot_G01588 [chloroplast] + 0.0033811 prot_G01625 [chloroplast] + 0.0254748 prot_G01667 [chloroplast] + 0.0144323 prot_P56761 [chloroplast] + 0.00342562 prot_P56779 [chloroplast] + 0.00150243 prot_P56781 [chloroplast] + 0.0025454 prot_P56782 [chloroplast] + 0.00239724 prot_P56790 [chloroplast] + 0.00163125 prot_P60129 [chloroplast] + 0.00139477 prot_P61839 [chloroplast] + 0.00161446 prot_P62095 [chloroplast] + 0.00152104 prot_P62100 [chloroplast] + 0.00138054 prot_P62109 [chloroplast] + 0.00172321 prot_P62113 [chloroplast] => O2, oxygen [chloroplast] + 4 H+, proton [thylakoidLumen] + 2 Plastoquinol-9 [chloroplast]
   Genes: ATws_4_CG10290 and ATws_4_CG10590 and ATws_4_CG10830 and ATws_4_CG11260 and AtCg00070 and AtCg00080 and AtCg00220 and AtCg00270 and AtCg00300 and AtCg00550 and AtCg00560 and AtCg00570 and AtCg00580 and AtCg00690 and AtCg00700 and ATws_4_1G15590 and ATws_4_1G43070 and ATws_4_1G60760 and ATws_4_1G71530 and ATws_4_2G14110 and ATws_4_2G29430 and ATws_4_3G30190 and ATws_4_3G46140 and ATws_4_4G28450